Arnold2014_WT_Cntl_Loopless_tpt2 (HAHerrmann/FluxSamplingCol0Fum2): cysteine synthesis
Organism: Arabidopsis thaliana
6 reactions and 13 genes.

1. Ser O-acetyltransferase (SerAcT_c), EC 2.3.1.30
   Serine + Acetyl-Coenzyme A → O-Acetyl-L-serine + CoA  (cytosol)
   Genes: 6*(SERAT2;1 or ATSERAT3;1 or SERAT2;2 or SERAT3;2 or SERAT1;1)

2. Cys synthase (CysS_c), EC 2.5.1.47
   Hydrogen sulfide + O-Acetyl-L-serine → Cysteine + Acetate + H+, proton  (cytosol)
   Genes: 2*(OASA1 or OASA2)

3. Ser O-acetyltransferase (SerAcT_h), EC 2.3.1.30
   Serine + Acetyl-Coenzyme A → CoA + O-Acetyl-L-serine  (chloroplast)
   Genes: 6*(SERAT2;1 or SERAT2;2)

4. Cys synthase (CysS_h), EC 2.5.1.47
   O-Acetyl-L-serine + Hydrogen sulfide → H+, proton + Acetate + Cysteine  (chloroplast)
   Genes: 2*(CYSC1 or CS26 or OASA1 or OASB)

5. Ser O-acetyltransferase (SerAcT_m), EC 2.3.1.30
   Serine + Acetyl-Coenzyme A → CoA + O-Acetyl-L-serine  (mitochondrion)
   Genes: 6*(SERAT2;1 or SERAT2;2)

6. Cys synthase (CysS_m), EC 2.5.1.47
   Hydrogen sulfide + O-Acetyl-L-serine → Cysteine + H+, proton + Acetate  (mitochondrion)
   Genes: 2*(CYSC1 or CS26 or OASB or CYSD2)